model_1 (rafaefarrukh/BSc_Thesis): Central Metabolism
Organism: an organism or community that the file does not name
4 reactions and 7 genes.
The model file names no subsystems; reactions are grouped by the subsystem or pathway that their identifiers have in BiGG, VMH, KEGG or MetaCyc, so a group may be only a fragment of its pathway.

- 3-Hydroxypropanal + H+ + NADH <-> 1,3-Propanediol + NAD+ in the cytosol. 1,3-propanediol dehydrogenase (EC 1.1.1.202), encoded by BHNFPM_00795. Rhea 23188, 23189; KEGG R03119; MetaNetX MNXR94691.
- Butanoyl-CoA <-> Isobutyryl-CoA in the cytosol. Isobutyryl-CoA mutase (EC 5.4.99.13), encoded by BHNFPM_04188. Rhea 13141, 13142; KEGG R01181; MetaNetX MNXR100777.
- Myo-Inositol + NAD+ -> 2-Inosose + H+ + NADH in the cytosol. Inositol 2-dehydrogenase (EC 1.1.1.18), encoded by BHNFPM_01529 or BHNFPM_01530 or BHNFPM_02396. Rhea 16949, 16950; KEGG R01183; MetaNetX MNXR100842.
- Acetoacetate + Succinyl-CoA <-> Acetoacetyl-CoA + Succinate in the cytosol. 3-oxoacid CoA-transferase (Succinyl-CoA: acetoacetate) (EC 2.8.3.5), encoded by BHNFPM_02791 or (BHNFPM_02791 and BHNFPM_02792). Rhea 25480, 25481; KEGG R00410; MetaNetX MNXR102148.